Cardiolipin Biosynthesis CL(14:1(9Z)/15:1(9Z)/15:1(11Z)/24:0) (PW010912)

Organism: Saccharomyces cerevisiae S288C
Source: YMDB

Proteins:
Probable 1-acyl-sn-glycerol-3-phosphate acyltransferase (SLC1, YDL052C, P33333); Glycerol-3-phosphate O-acyltransferase 1 (GPT1, YBL011W, P32784); Glycerol-3-phosphate O-acyltransferase 2 (GPT2, YKR067W, P36148); Lysophospholipid acyltransferase (ALE1, YOR175C, Q08548); CDP-diacylglycerol--glycerol-3-phosphate 3-phosphatidyltransferase (PGS1, YCL004W, P25578); Phosphatidate cytidylyltransferase (CDS1, YBR029C, P38221); Cardiolipin synthase (CRD1, YDL142C, Q07560); Lipase 5 (TGL5, YOR081C, Q12043); Lipase 4 (TGL4, YKR089C, P36165); Phosphatidylglycerophosphatase GEP4, mitochondrial (GEP4, YHR100C, P38812); Taz1p (N1NWI7); Cld1p (N1P9W4); Mitochondrial distribution and morphology protein 35 (MDM35, YKL053C-A, O60200); Mitochondrial distribution and morphology protein 10 (MDM10, YAL010C, P18409); Maintenance of mitochondrial morphology protein 1 (MMM1, YLL006W, P41800); Mitochondrial distribution and morphology protein 34 (MDM34, YGL219C, P53083); Phosphatidate cytidylyltransferase, mitochondrial (TAM41, YGR046W, P53230); Protein UPS1, mitochondrial (UPS1, YLR193C, Q05776); Lysophosphatidic acid:oleoyl-CoA acyltransferase 1 (LOA1, YPR139C, Q06508); Mitochondrial distribution and morphology protein 12 (MDM12, YOL009C, Q92328)

Metabolites:
Coenzyme A; Glycerol 3-phosphate; Pyrophosphate; LPA(16:0/0:0); Cytidine triphosphate; Palmityl-CoA; Dihydroxyacetone phosphate; Cytidine monophosphate; NADPH; NADP; hexadec-2-enoyl-CoA; palmitoyl-CoA; hydron; water; phosphate; PA(16:0/16:1(9Z)); CL(14:1(9Z)/15:1(9Z)/15:1(11Z)/24:0); 1-MLCL(0:0/16:0/16:0/16:0); 2-MLCL(16:0/16:0/16:0/0:0); CDP-DG(14:1(9Z)/15:1(9Z)); CDP-DG(15:1(11Z)/24:0); PA(14:1(9Z)/15:1(9Z)); PGP(16:0/16:0); PG(16:0/16:0); Glycerone phosphate

Reactions of these enzymes among the pathway's metabolites:
1. PA(14:1(9Z)/15:1(9Z)) + Hydrogen Ion + Cytidine triphosphate => Pyrophosphate + CDP-DG(14:1(9Z)/15:1(9Z)); enzyme: Phosphatidate cytidylyltransferase (CDS1), Phosphatidate cytidylyltransferase, mitochondrial (TAM41)
2. CDP-DG(14:1(9Z)/15:1(9Z)) + Glycerol 3-phosphate => PGP(16:0/16:0) + Hydrogen Ion + Cytidine monophosphate; enzyme: CDP-diacylglycerol--glycerol-3-phosphate 3-phosphatidyltransferase (PGS1)
3. PGP(16:0/16:0) + water => phosphate + PG(16:0/16:0); enzyme: Phosphatidylglycerophosphatase GEP4, mitochondrial (GEP4)
4. PG(16:0/16:0) + CDP-DG(15:1(11Z)/24:0) => Cytidine monophosphate + Hydrogen Ion + CL(14:1(9Z)/15:1(9Z)/15:1(11Z)/24:0); enzyme: Cardiolipin synthase (CRD1)
5. CL(14:1(9Z)/15:1(9Z)/15:1(11Z)/24:0) => 1-MLCL(0:0/16:0/16:0/16:0); enzyme: Cld1p (N1P9W4)
6. 2-MLCL(16:0/16:0/16:0/0:0) => CL(14:1(9Z)/15:1(9Z)/15:1(11Z)/24:0); enzyme: Taz1p (N1NWI7)